LF_bin_16_pep (JianfengLiu1/Biohydrogen_GEMs_iMeta): Glycine, serine and threonine metabolism
Organism: an organism or community that the file does not name
3 reactions and 3 genes.
The model file names no subsystems; reactions are grouped by the subsystem or pathway that their identifiers have in BiGG, VMH, KEGG or MetaCyc, so a group may be only a fragment of its pathway.

1. Glycine-cleavage complex (GCCa), EC 1.4.4.2
   Glycine + H+ + Lipoylprotein S2X → S Aminomethyldihydrolipoylprotein CH6NS2X + CO2  (cytosol)
   Genes: LF_bin_16_GM001124 or (LF_bin_16_GM001124 and LF_bin_16_GM001488)
   KEGG R03425; MetaNetX MNXR100067

2. 2-Oxobutanoate dehydrogenase, cytosolic (OBDHc)
   2-Oxobutanoate + Coenzyme A + Nicotinamide adenine dinucleotide → CO2 + Nicotinamide adenine dinucleotide - reduced + Propanoyl-CoA  (cytosol)
   Genes: LF_bin_16_GM001488
   Rhea 33223, 33224; MetaNetX MNXR102133

3. Serine racemase (SERR), EC 5.1.1.10, 5.1.1.18
   L-Serine ⇌ D-Serine  (cytosol)
   Genes: LF_bin_16_GM001342
   Rhea 10980, 10981; KEGG R00589; MetaNetX MNXR104348

Genes: LF_bin_16_GM001124, LF_bin_16_GM001488, LF_bin_16_GM001342